SRR9220161.asm1 (Gibbons-Lab/2021_microbiome_course_data): Pentose phosphate pathway
Organism: an organism or community that the file does not name
15 reactions and 27 genes.
The model file names no subsystems; reactions are grouped by the subsystem or pathway that their identifiers have in BiGG, VMH, KEGG or MetaCyc, so a group may be only a fragment of its pathway.

reaction | equation | compartment | EC | gene rule | PMID
G6PDH2r: Glucose 6-phosphate dehydrogenase | D-Glucose 6-phosphate + NADP+ <=> 6-phospho-D-glucono-1,5-lactone + H+ + NADPH | cytosol | 1.1.1.363, 1.1.1.49 | k141_207_74 | -
PGL: 6-phosphogluconolactonase | 6-phospho-D-glucono-1,5-lactone + H2O => 6-Phospho-D-gluconate + H+ | cytosol | 3.1.1.31 | k141_192_115 or k141_207_74 or k141_244_32 | -
EDD: 6-phosphogluconate dehydratase | 6-Phospho-D-gluconate => 2-Dehydro-3-deoxy-D-gluconate 6-phosphate + H2O | cytosol | 4.2.1.12 | k141_207_75 or k141_209_45 or k141_77_7 | -
EDA: 2-dehydro-3-deoxy-phosphogluconate aldolase | 2-Dehydro-3-deoxy-D-gluconate 6-phosphate => Glyceraldehyde 3-phosphate + Pyruvate | cytosol | 4.1.2.14, 4.1.2.55 | k141_207_76 or k141_232_16 | -
TALA: Transaldolase | Glyceraldehyde 3-phosphate + Sedoheptulose 7-phosphate <=> D-Erythrose 4-phosphate + D-Fructose 6-phosphate | cytosol | 2.2.1.2 | k141_127_2 or k141_129_5 or k141_13_52 | -
FBA3: Sedoheptulose 1,7-bisphosphate D-glyceraldehyde-3-phosphate-lyase | Sedoheptulose 1,7-bisphosphate <=> Dihydroxyacetone phosphate + D-Erythrose 4-phosphate | cytosol | 4.1.2.13 | k141_152_13 or k141_237_3 or k141_280_7 or k141_86_41 | -
TKT2: Transketolase | D-Erythrose 4-phosphate + D-Xylulose 5-phosphate <=> D-Fructose 6-phosphate + Glyceraldehyde 3-phosphate | cytosol | 2.2.1.1 | k141_129_6 or k141_12_3 | -
TKT1: Transketolase | Alpha-D-Ribose 5-phosphate + D-Xylulose 5-phosphate <=> Glyceraldehyde 3-phosphate + Sedoheptulose 7-phosphate | cytosol | 2.2.1.1 | k141_129_6 or k141_12_3 | -
PFK_3: Phosphofructokinase (s7p) | ATP + Sedoheptulose 7-phosphate => ADP + H+ + Sedoheptulose 1,7-bisphosphate | cytosol | 2.7.1.11 | k141_13_18 | -
SBP: Sedoheptulose-bisphosphatase | H2O + Sedoheptulose 1,7-bisphosphate => Phosphate + Sedoheptulose 7-phosphate | cytosol | 3.1.3.11, 3.1.3.37 | k141_13_27 | -
GND: Phosphogluconate dehydrogenase | 6-Phospho-D-gluconate + NADP+ => CO2 + NADPH + D-Ribulose 5-phosphate | cytosol | 1.1.1.351, 1.1.1.44 | k141_173_62 or k141_86_27 | -
RPE: Ribulose 5-phosphate 3-epimerase | D-Ribulose 5-phosphate <=> D-Xylulose 5-phosphate | cytosol | 5.1.3.1 | k141_194_171 or k141_194_43 or k141_44_116 | -
RPI: Ribose-5-phosphate isomerase | Alpha-D-Ribose 5-phosphate <=> D-Ribulose 5-phosphate | cytosol | 5.3.1.6 | k141_44_110 or k141_62_13 | -
G6PI: Glucose 6 phosphate isomerase | D-Glucose 6-phosphate <=> Beta D glucose 6 phosphate | cytosol | 5.1.3.15, 5.3.1.9 | k141_220_2 | -
G6PBDH: Beta-D-Glucose-6-phosphate NADP+ 1-oxoreductase | Beta D glucose 6 phosphate + NADP+ => 6-phospho-D-glucono-1,5-lactone + H+ + NADPH | cytosol | 1.1.1.363, 1.1.1.49 | k141_207_74 | -